Benzoate degradation in Massiliomicrobiota timonensis (metagenomic species pangenome msp_0877)
Subsystem of Gut microbiome atlas model msp_0877, a genome-scale metabolic model of Massiliomicrobiota timonensis (metagenomic species pangenome msp_0877). It holds 4 reactions.
The model file names no subsystems; reactions are grouped by the subsystem or pathway that their identifiers have in BiGG, VMH, KEGG or MetaCyc, so a group may be only a fragment of its pathway.

1. 4-hydroxybenzoate,NADPH:oxygen oxidoreductase (1-hydroxylating,, EC 1.14.13.64
   NADPH + O2 + 2 H+ + 4-Hydroxybenzoate -> H2O + NADP + CO2 + Quinol  (cytosol)

2. (S)-3-Hydroxybutanoyl-CoA:NADP+ oxidoreductase, EC 1.1.1.157
   NADPH + H+ + Acetoacetyl-CoA -> NADP + (S)-3-Hydroxybutyryl-CoA  (cytosol)

3. Glutaconyl-1-CoA carboxy-lyase, EC 4.1.1.70
   H+ + Glutaconyl-1-CoA -> CO2 + Crotonyl-CoA  (cytosol)

4. 4-Carboxymuconolactone carboxy-lyase, EC 4.1.1.44
   H+ + 4-Carboxymuconolactone <-> CO2 + 3-oxoadipate-enol-lactone  (cytosol)